Phenylalanine metabolism in Bacillus amyloliquefaciens FZB42
Subsystem of AGORA2 Bacillus amyloliquefaciens FZB42, a genome-scale metabolic model of Bacillus amyloliquefaciens FZB42, version 2.01. It holds 11 reactions and 20 genes.

reaction | equation | compartment | EC | gene rule | PMID
DDPA: 3-deoxy-D-arabino-heptulosonate 7-phosphate synthetase | D-Erythrose 4-phosphate + H2O + Phosphoenolpyruvate → 2-Dehydro-3-deoxy-D-arabino-heptonate 7-phosphate + phosphate | cytosol | 4.1.2.15 | mbcS and unknown genes | -
DHQS: 3-dehydroquinate synthase | 2-Dehydro-3-deoxy-D-arabino-heptonate 7-phosphate → 3-Dehydroquinate + phosphate | cytosol | 4.2.3.4 | dinG | -
DHQTi: 3-dehydroquinate dehydratase, irreversible | 3-Dehydroquinate → 3-Dehydroshikimate + H2O | cytosol | 4.2.1.10 | RBAM_RS04030 | -
SHK3Dr: shikimate dehydrogenase | 3-Dehydroshikimate + H+ + NADPH ⇌ NADP+ + Shikimate | cytosol | 1.1.1.25 | RBAM_RS11925 or (RBAM_RS04025 or RBAM_RS04020) | -
SHKK: shikimate kinase | ATP + Shikimate → ADP + H+ + Shikimate 5-phosphate | cytosol | 2.7.1.71 | 326423.5.307_1.peg | -
PSCVT: 3-phosphoshikimate 1-carboxyvinyltransferase | Phosphoenolpyruvate + Shikimate 5-phosphate ⇌ 5-O-(1-Carboxyvinyl)-3-phosphoshikimate + phosphate | cytosol | 2.5.1.19 | 326423.5.2092_6.peg | -
CHORS: chorismate synthase | 5-O-(1-Carboxyvinyl)-3-phosphoshikimate → chorismate + phosphate | cytosol | 4.2.3.5 | 326423.5.2103_9.peg | -
CHORM: chorismate mutase | chorismate → Prephenate | cytosol | 5.4.99.5 | 326423.5.2101_11.peg or 326423.5.2735_10.peg | -
LARGNAT: L-arogenate:2-oxoglutarate aminotransferase | L-Arogenate + Oxaloacetate ⇌ L-aspartate + Prephenate | cytosol | 2.6.1.57 | 326423.5.2067_21.peg or 326423.5.2094_17_20.peg or 326423.5.2094_17_20.peg or 326423.5.3192_21.peg or 326423.5.336_21.peg or 326423.5.340_21.peg or 326423.5.3538_21.peg or 326423.5.544_21.peg or 326423.5.947_16_21.peg or 326423.5.947_16_21.peg | -
PPNDH: prephenate dehydratase | H+ + Prephenate → CO2 + H2O + keto-phenylpyruvate | cytosol | 4.2.1.51 | 326423.5.2528_13.peg | -
PHETA1: Phenylalanine Transaminase | 2-Oxoglutarate + L-phenylalanine ⇌ L-glutamate + keto-phenylpyruvate | cytosol | 2.6.1.1, 2.6.1.42, 2.6.1.5, 2.6.1.57, 2.6.1.58, 2.6.1.9 | 326423.5.2067_21.peg or 326423.5.2094_17_20.peg or 326423.5.2094_17_20.peg or 326423.5.3192_21.peg or 326423.5.336_21.peg or 326423.5.340_21.peg or 326423.5.3538_21.peg or 326423.5.544_21.peg or 326423.5.947_16_21.peg or 326423.5.947_16_21.peg | -

Genes: 326423.5.2101_11.peg, 326423.5.2735_10.peg, 326423.5.2103_9.peg, mbcS, dinG, RBAM_RS04030, 326423.5.2067_21.peg, 326423.5.2094_17_20.peg, 326423.5.3192_21.peg, 326423.5.336_21.peg, 326423.5.340_21.peg, 326423.5.3538_21.peg, 326423.5.544_21.peg, 326423.5.947_16_21.peg, 326423.5.2528_13.peg, 326423.5.2092_6.peg, RBAM_RS11925, RBAM_RS04025, RBAM_RS04020, 326423.5.307_1.peg